MetaCyc:L-homoserine biosynthesis in an organism or community that the file does not name
Subsystem of Model Exported from COBRA Toolbox (emilpaulitz/PCM), a genome-scale metabolic model of an organism or community that the file does not name. It holds 6 reactions and 4 genes.

reaction | equation | compartment | EC | gene rule | PMID
R00480_EXP_1: ATP:L-aspartate 4-phosphotransferase | Adenosine 5-triphosphate + Aspartate + 69.2518 prot_G00327 => Adenosine 5-diphosphate + Aspartyl-4-phosphate | chloroplast | 2.7.2.4 | ATAre_1_1G37640 | -
R02291_REV: L-Aspartate-4-semialdehyde:NADP+ oxidoreductase (phosphorylating) (reversible) | Nicotinamide adenine dinucleotide phosphate - reduced + H+, proton + Aspartyl-4-phosphate + 0.448197 prot_standard => Nicotinamide adenine dinucleotide phosphate + Orthophosphate + Aspartate 4-semialdehyde | chloroplast | 1.2.1.11 | - | -
R02291: L-Aspartate-4-semialdehyde:NADP+ oxidoreductase (phosphorylating) | Nicotinamide adenine dinucleotide phosphate + Orthophosphate + Aspartate 4-semialdehyde + 0.448197 prot_standard => Nicotinamide adenine dinucleotide phosphate - reduced + H+, proton + Aspartyl-4-phosphate | chloroplast | 1.2.1.11 | - | -
R00480_EXP_2: ATP:L-aspartate 4-phosphotransferase | Adenosine 5-triphosphate + Aspartate + 42.631 prot_G00802 => Adenosine 5-diphosphate + Aspartyl-4-phosphate | chloroplast | 2.7.2.4 | ATAre_1_3G11060 | -
R00480_EXP_3: ATP:L-aspartate 4-phosphotransferase | Adenosine 5-triphosphate + Aspartate + 69.8248 prot_G00995 => Adenosine 5-diphosphate + Aspartyl-4-phosphate | chloroplast | 2.7.2.4 | ATAre_1_4G26820 | -
R00480_EXP_4: ATP:L-aspartate 4-phosphotransferase | Adenosine 5-triphosphate + Aspartate + 43.3825 prot_G01560 => Adenosine 5-diphosphate + Aspartyl-4-phosphate | chloroplast | 2.7.2.4 | ATAre_1_5G21040 | -

Genes: ATAre_1_1G37640, ATAre_1_3G11060, ATAre_1_4G26820, ATAre_1_5G21040